One subsystem of Path2Models BMID000000141236, a genome-scale metabolic model of Streptococcus pyogenes serotype M5 (strain Manfredo): 13 reactions and 14 genes.
The model assigns no subsystems; reactions are grouped by the KEGG pathway of their KEGG reaction, so a group may be only a fragment of its pathway. Arrows are two-way because the pipeline did not curate directions.

1. D-fructose-1,6-bisphosphate D-glyceraldehyde-3-phosphate-lyase (glycerone-phosphate-forming), EC 4.1.2.13
   D-fructofuranose 1,6-bisphosphate(4-) ⇌ D-glyceraldehyde 3-phosphate + glycerone phosphate  (intracellular)
   Genes: SpyM50246
   KEGG R01068, R01070

2. D-glyceraldehyde-3-phosphate aldose-ketose-isomerase, EC 5.3.1.1
   glycerone phosphate ⇌ D-glyceraldehyde 3-phosphate  (intracellular)
   Genes: SpyM51354
   KEGG R01015

3. D-Fructose 1-phosphate D-glyceraldehyde-3-phosphate-lyase, EC 4.1.2.13
   D-glyceraldehyde + glycerone phosphate ⇌ D-fructofuranose 1-phosphate(2-)  (intracellular)
   Genes: SpyM50246
   KEGG R02568

4. Protein-N(pai)-phosphohistidine:sugar N(pai)-phosphotransferase, EC 2.7.1.69
   2 H(+) + Protein histidine + D-fructofuranose 1-phosphate(2-) ⇌ beta-D-fructofuranose + Protein N(pi)-phospho-L-histidine  (intracellular)
   Genes: SpyM51146
   KEGG R03232

5. Protein-N(pai)-phosphohistidine:sugar N(pai)-phosphotransferase, EC 2.7.1.69
   2 H(+) + D-mannopyranose 6-phosphate(2-) + Protein histidine ⇌ D-mannopyranose + Protein N(pi)-phospho-L-histidine  (intracellular)
   Genes: SpyM50364 or SpyM50365 or SpyM50366 or SpyM50983 or SpyM50984 or SpyM50985 or SpyM50986
   KEGG R02630

6. ATP:D-mannose 6-phosphotransferase, EC 2.7.1.1, 2.7.1.7
   H(+) + D-mannopyranose 6-phosphate(2-) + ADP ⇌ D-mannopyranose + ATP  (intracellular)
   Genes: SpyM50364 or SpyM50365 or SpyM50366 or SpyM50983 or SpyM50984 or SpyM50985 or SpyM50986
   KEGG R01326

7. ATP:D-fructose 6-phosphotransferase, EC 2.7.1.1, 2.7.1.4
   H(+) + ADP + beta-D-fructofuranose 6-phosphate(2-) ⇌ beta-D-fructofuranose + ATP  (intracellular)
   Genes: SpyM50310
   KEGG R00760, R00867

8. ATP:D-fructose 1-phosphotransferase, EC 2.7.1.3
   H(+) + ADP + D-fructofuranose 1-phosphate(2-) ⇌ beta-D-fructofuranose + ATP  (intracellular)
   Genes: SpyM51146
   KEGG R00866

9. ATP:D-fructose-1-phosphate 6-phosphotransferase, EC 2.7.1.56
   H(+) + D-fructofuranose 1,6-bisphosphate(4-) + ADP ⇌ ATP + D-fructofuranose 1-phosphate(2-)  (intracellular)
   Genes: SpyM51147
   KEGG R02071

10. ATP:D-fructose-6-phosphate 1-phosphotransferase, EC 2.7.1.11
   H(+) + D-fructofuranose 1,6-bisphosphate(4-) + ADP ⇌ ATP + beta-D-fructofuranose 6-phosphate(2-)  (intracellular)
   Genes: SpyM50812
   KEGG R00756, R04779

11. D-mannose-6-phosphate aldose-ketose-isomerase, EC 5.3.1.8
   beta-D-fructofuranose 6-phosphate(2-) ⇌ D-mannopyranose 6-phosphate(2-)  (intracellular)
   Genes: SpyM50311
   KEGG R00772, R01819

12. D-Fructose-1,6-bisphosphate 1-phosphohydrolase, EC 3.1.3.11
   H2O + D-fructofuranose 1,6-bisphosphate(4-) ⇌ beta-D-fructofuranose 6-phosphate(2-) + phosphate  (intracellular)
   Genes: SpyM50812
   KEGG R00762, R04780

13. diphosphate:D-fructose-6-phosphate 1-phosphotransferase, EC 2.7.1.90
   H(+) + D-fructofuranose 1,6-bisphosphate(4-) + phosphate ⇌ diphosphate(3-) + beta-D-fructofuranose 6-phosphate(2-)  (intracellular)
   Genes: SpyM50812
   KEGG R00764, R02073

Subsystem: Fructose and mannose metabolism